One subsystem of Path2Models BMID000000140428, a genome-scale metabolic model of Brucella melitensis biotype 1 (strain 16M / ATCC 23456 / NCTC 10094): 27 reactions and 18 genes.
The model assigns no subsystems; reactions are grouped by the KEGG pathway of their KEGG reaction, so a group may be only a fragment of its pathway. Arrows are two-way because the pipeline did not curate directions.

- H(+) + NADH(2-) + folate ⇌ dihydrofolate(2-) + NAD(+) in the intracellular. dihydrofolate:NAD+ oxidoreductase (EC 1.5.1.3), encoded by BME_RS03035 [BMEI0609]. KEGG R02235.
- H(+) + NADH(2-) + dihydrofolate(2-) ⇌ (6S)-5,6,7,8-tetrahydrofolate + NAD(+) in the intracellular. 5,6,7,8-tetrahydrofolate:NAD+ oxidoreductase (EC 1.5.1.3), encoded by BME_RS03035 [BMEI0609]. KEGG R00936.
- 2 H(+) + 2 NADH(2-) + folate ⇌ (6S)-5,6,7,8-tetrahydrofolate + 2 NAD(+) in the intracellular. 5,6,7,8-tetrahydrofolate:NAD+ oxidoreductase (EC 1.5.1.3), encoded by BME_RS03035 [BMEI0609]. KEGG R00937.
- H(+) + dihydrofolate(2-) + NADPH ⇌ NADP(+) + (6S)-5,6,7,8-tetrahydrofolate in the intracellular. 5,6,7,8-tetrahydrofolate:NADP+ oxidoreductase (EC 1.5.1.3), encoded by BME_RS03035 [BMEI0609]. KEGG R00939.
- H(+) + NADPH + folate ⇌ dihydrofolate(2-) + NADP(+) in the intracellular. dihydrofolate:NADP+ oxidoreductase (EC 1.5.1.3), encoded by BME_RS03035 [BMEI0609]. KEGG R02236.
- H(+) + dihydrofolate(2-) + ADP + phosphate ⇌ ATP + L-glutamate + 7,8-dihydropteroate in the intracellular. 7,8-dihydropteroate:L-glutamate ligase (ADP-forming) (EC 6.3.2.12, 6.3.2.17), encoded by BME_RS10015 [BMEI2021]. KEGG R02237.
- 2-Amino-4-hydroxy-6-hydroxymethyl-7,8-dihydropteridine diphosphate + 4-aminobenzoate ⇌ diphosphate(3-) + 7,8-dihydropteroate in the intracellular. 2-amino-4-hydroxy-6-hydroxymethyl-7,8-dihydropteridine-diphosphate:4-aminobenzoate 2-amino-4-hydroxydihydropteridine-6-methenyltransferase (EC 2.5.1.15), encoded by folP [BMEI0956]. KEGG R03067.
- H2O + 7,8-dihydropteroate ⇌ 4-aminobenzoate + 2-amino-6-(hydroxymethyl)-7,8-dihydropteridin-4-ol in the intracellular. 2-amino-4-hydroxy-6-hydroxymethyl-7,8-dihydropteridine:4-aminobenzoate 2-amino-4-hydroxydihydropteridine-6-methenyltransferase (EC 2.5.1.15), encoded by folP [BMEI0956]. KEGG R03066.
- H(+) + 2-Amino-4-hydroxy-6-hydroxymethyl-7,8-dihydropteridine diphosphate + AMP ⇌ ATP + 2-amino-6-(hydroxymethyl)-7,8-dihydropteridin-4-ol in the intracellular. ATP:2-amino-4-hydroxy-6-hydroxymethyl-7,8-dihydropteridine 6'-pyrophosphotransferase (EC 2.7.6.3), encoded by folK [BMEI0954]. KEGG R03503.
- 7,8-dihydroneopterin ⇌ glycolaldehyde + 2-amino-6-(hydroxymethyl)-7,8-dihydropteridin-4-ol in the intracellular. 2-amino-4-hydroxy-6-(D-erythro-1,2,3-trihydroxypropyl)-7,8-dihydropteridine glycolaldehyde-lyase (EC 4.1.2.25), encoded by folB [BMEI0955]. KEGG R03504.
- H(+) + pyruvate + 4-aminobenzoate ⇌ 4-amino-4-deoxychorismate(1-) in the intracellular. 4-amino-4-deoxychorismate pyruvate-lyase (EC 4.1.3.38), encoded by BME_RS10265 [BMEII0014]. KEGG R05553.
- chorismate(2-) + L-glutamine zwitterion ⇌ 4-amino-4-deoxychorismate(1-) + L-glutamate in the intracellular. chorismate:L-glutamine aminotransferase (EC 2.6.1.85), encoded by BME_RS10260 [BMEII0013]. KEGG R01716.
- Tetrahydrofolyl-[Glu](n) + ATP + L-glutamate ⇌ Tetrahydrofolyl-[Glu](n) + ADP + phosphate in the intracellular. Tetrahydrofolyl-[Glu](n):L-glutamate gamma-ligase (ADP-forming) (EC 6.3.2.17), encoded by BME_RS10015 [BMEI2021]. KEGG R04241.
- ATP + (6S)-5,6,7,8-tetrahydrofolate + L-glutamate ⇌ a tetrahydrofolate-glutamate + ADP + phosphate in the intracellular. Tetrahydrofolate:L-glutamate gamma-ligase (ADP-forming) (EC 6.3.2.17), encoded by BME_RS10015 [BMEI2021]. KEGG R00942.
- H2O + GTP ⇌ diphosphate(3-) + cyclic pyranopterin monophosphate hydrate in the intracellular. GTP 8,9-lyase (cyclic pyranopterin monophosphate-forming) (EC 4.1.99.18), encoded by moaC [BMEI0842] or moaA [BMEI1019]. KEGG R09394.
- cyclic pyranopterin monophosphate hydrate + 2 a sulfur acceptor ⇌ Molybdopterin in the intracellular. R09395, encoded by moaD [BMEI1253] or BME_RS06315 [BMEI1254]. KEGG R09395.
- 2 H(+) + 2 NADPH + folate ⇌ 2 NADP(+) + (6S)-5,6,7,8-tetrahydrofolate in the intracellular. 5,6,7,8-tetrahydrofolate:NADP+ oxidoreductase (EC 1.5.1.3), encoded by BME_RS03035 [BMEI0609]. KEGG R00940.
- 3 H(+) + 7-cyano-7-deazaguanine + 2 NADPH ⇌ 7-ammoniomethyl-7-deazaguanine + 2 NADP(+) in the intracellular. 7-aminomethyl-7-carbaguanine:NADP+ oxidoreductase (EC 1.7.1.13), encoded by queF [BMEI0804]. KEGG R07605.
- H(+) + H2O + GTP ⇌ Formamidopyrimidine nucleoside triphosphate in the intracellular. GTP 8,9-hydrolase (EC 3.5.4.16), encoded by folE [BMEI0910]. KEGG R00428.
- H2O + Formamidopyrimidine nucleoside triphosphate ⇌ 2 H(+) + formate + triaminopyrimidine triphosphate in the intracellular. formamidopyrimidine nucleoside triphosphate amidohydrolase (EC 3.5.4.16), encoded by folE [BMEI0910]. KEGG R05046.
- H(+) + triaminopyrimidine triphosphate ⇌ 2,5-Diamino-6-(5'-triphosphoryl-3',4'-trihydroxy-2'-oxopentyl)- amino-4-oxopyrimidine in the intracellular. 2,5-Diaminopyrimidine nucleoside triphosphate mutase (EC 3.5.4.16), encoded by folE [BMEI0910]. KEGG R05048.
- H(+) + H2O + 7,8-dihydroneopterin 3'-triphosphate(4-) ⇌ 2,5-Diamino-6-(5'-triphosphoryl-3',4'-trihydroxy-2'-oxopentyl)- amino-4-oxopyrimidine in the intracellular. 2-Amino-4-hydroxy-6-(erythro-1,2,3-trihydroxypropyl) dihydropteridine triphosphate hydrolase (EC 3.5.4.16), encoded by folE [BMEI0910]. KEGG R04639.
- H(+) + H2O + 7-cyano-7-deazaguanine + ADP + phosphate ⇌ NH4(+) + ATP + 7-carboxy-7-deazaguanine in the intracellular. 7-carboxy-7-carbaguanine:ammonia ligase (ADP-forming) (EC 6.3.4.20), encoded by queC [BMEI0095]. KEGG R09978.
- H(+) + 6-carboxy-5,6,7,8-tetrahydropterin ⇌ NH4(+) + 7-carboxy-7-deazaguanine in the intracellular. 6-carboxy-5,6,7,8-tetrahydropterin ammonia-lyase (EC 4.3.99.3), encoded by queE [BMEI0093]. KEGG R10002.
- 3 H2O + 7,8-dihydroneopterin 3'-triphosphate(4-) ⇌ 2 H(+) + 3 phosphate + 7,8-dihydroneopterin in the intracellular. 2-Amino-4-hydroxy-6-(erythro-1,2,3-trihydroxypropyl) dihydropteridine triphosphate phosphohydrolase (alkaline optimum) (EC 3.1.3.1), encoded by phoA [BMEI0790] or BME_RS13395 [BMEII0655]. KEGG R04620.
- H(+) + triphosphate(4-) + 6-pyruvoyl-5,6,7,8-tetrahydropterin ⇌ H(+) + 7,8-dihydroneopterin 3'-triphosphate(4-) in the intracellular. 2-amino-4-hydroxy-6-(erythro-1,2,3-trihydroxypropyl) dihydropteridine triphosphate lyase (EC 4.2.3.12), encoded by queD [BMEI0094]. KEGG R04286.
- H(+) + H2O + 7,8-dihydroneopterin 3'-triphosphate(4-) ⇌ 2 H(+) + 6-carboxy-5,6,7,8-tetrahydropterin + triphosphate(4-) + acetaldehyde in the intracellular. 7,8-dihydroneopterin 3'-triphosphate acetaldehyde-lyase (6-carboxy-5,6,7,8-tetrahydropterin and triphosphate-forming) (EC 4.1.2.50), encoded by queD [BMEI0094]. KEGG R09959.

Genes: BME_RS03035, BME_RS10260, BME_RS10265, BME_RS10015, folP, folK, folB, folE, phoA, BME_RS13395, queD, moaC, moaA, moaD, BME_RS06315, queE, queC, queF

Subsystem: Folate biosynthesis